One subsystem of Path2Models BMID000000141225, a genome-scale metabolic model of Streptococcus pyogenes serotype M3 (strain SSI-1): 25 reactions and 49 genes.
The model assigns no subsystems; reactions are grouped by the KEGG pathway of their KEGG reaction, so a group may be only a fragment of its pathway. Arrows are two-way because the pipeline did not curate directions.

1. 10-Formyltetrahydrofolate:L-methionyl-tRNA N-formyltransferase, EC 2.1.2.9
   (6S)-5,6,7,8-tetrahydrofolate + N-formylmethionyl-tRNA(fMet) <-> 10-formyltetrahydrofolate(2-) + Met-tRNA(Met)  (intracellular)
   Genes: SPs0490
   KEGG R03940

2. L-Methionine:tRNAMet ligase (AMP-forming), EC 6.1.1.10
   H(+) + diphosphate(3-) + AMP + Met-tRNA(Met) <-> ATP + L-methionine zwitterion + tRNA(Met)  (intracellular)
   Genes: SPs1557 or MetaCyc_GHDO_1617_MONOMER
   KEGG R03659

3. L-Cysteine:tRNA(Cys) ligase (AMP-forming), EC 6.1.1.16
   H(+) + ATP + L-cysteine zwitterion + tRNA(Cys) <-> diphosphate(3-) + AMP + L-cysteinyl-tRNA(Cys)  (intracellular)
   Genes: SPs1673 or MetaCyc_GHDO_1738_MONOMER
   KEGG R03650

4. L-Isoleucine:tRNA(Ile) ligase (AMP-forming), EC 6.1.1.5
   H(+) + diphosphate(3-) + AMP + L-isoleucyl-tRNA(Ile) <-> L-isoleucine zwitterion + ATP + tRNA(Ile)  (intracellular)
   Genes: SPs0696 or MetaCyc_GHDO_752_MONOMER
   KEGG R03656

5. L-Asparagine:tRNA(Asn) ligase (AMP-forming), EC 6.1.1.22
   H(+) + diphosphate(3-) + AMP + Asn-tRNA(Asn) <-> L-asparagine zwitterion + ATP + tRNA(Asn)  (intracellular)
   Genes: SPs1394 or MetaCyc_GHDO_1454_MONOMER
   KEGG R03648

6. L-Histidine:tRNA(His) ligase (AMP-forming), EC 6.1.1.21
   H(+) + diphosphate(3-) + AMP + L-histidyl-tRNA(His) <-> L-histidine zwitterion + ATP + tRNA(His)  (intracellular)
   Genes: SPs1813 or MetaCyc_GHDO_1880_MONOMER
   KEGG R03655

7. L-Phenylalanine:tRNA(Ala) ligase (AMP-forming), EC 6.1.1.20
   H(+) + diphosphate(3-) + AMP + L-phenylalanyl-tRNA(Phe) <-> ATP + tRNA(Phe) + L-phenylalanine  (intracellular)
   Genes: SPs1347 or SPs1348 or MetaCyc_GHDO_1406_MONOMER or MetaCyc_GHDO_1407_MONOMER
   KEGG R03660

8. L-Arginine:tRNA(Arg) ligase (AMP-forming), EC 6.1.1.19
   2 H(+) + diphosphate(3-) + AMP + Arg-tRNA(Arg) <-> ATP + L-argininium(1+) + tRNA(Arg)  (intracellular)
   Genes: SPs1807 or MetaCyc_GHDO_1874_MONOMER
   KEGG R03646

9. glycine:tRNA(Gly) ligase (AMP-forming), EC 6.1.1.14
   H(+) + diphosphate(3-) + AMP + glycyl-tRNA(Gly) <-> glycine + ATP + tRNA(Gly)  (intracellular)
   Genes: SPs0394 or SPs0395 or MetaCyc_GHDO_438_MONOMER or MetaCyc_GHDO_439_MONOMER
   KEGG R03654

10. L-Aspartate:tRNA(Asp) ligase (AMP-forming), EC 6.1.1.12, 6.1.1.23
   ATP + L-aspartate(1-) + tRNA(Asp) <-> diphosphate(3-) + AMP + L-aspartyl-tRNA(Asn)  (intracellular)
   Genes: SPs1812 or MetaCyc_GHDO_1879_MONOMER
   KEGG R05577

11. Asp-tRNA(Asn):L-glutamine amido-ligase (ADP-forming), EC 6.3.5.6
   H2O + ATP + L-glutamine zwitterion + L-aspartyl-tRNA(Asn) <-> 2 H(+) + ADP + L-glutamate + Asn-tRNA(Asn) + phosphate  (intracellular)
   Genes: SPs0325 or SPs0326 or SPs0327
   KEGG R04212

12. Glu-tRNA(Gln):L-glutamine amido-ligase(ADP-forming), EC 6.3.5.7
   H2O + ATP + L-glutamine zwitterion + L-glutamyl-tRNA(Glu) <-> 2 H(+) + ADP + L-glutamate + Gln-tRNA(Gln) + phosphate  (intracellular)
   Genes: SPs0325 or SPs0326 or SPs0327 or MetaCyc_GHDO_369_MONOMER or MetaCyc_GHDO_370_MONOMER or MetaCyc_GHDO_371_MONOMER
   KEGG R03905

13. L-Glutamine:tRNA(Gln) ligase (AMP-forming), EC 6.1.1.18
   H(+) + diphosphate(3-) + AMP + Gln-tRNA(Gln) <-> ATP + L-glutamine zwitterion + tRNA(Gln)  (intracellular)
   KEGG R03652

14. L-Glutamate:tRNA(Gln) ligase (AMP-forming), EC 6.1.1.24
   H(+) + ATP + tRNA(Gln) + L-glutamate <-> diphosphate(3-) + AMP + L-glutamyl-tRNA(Glu)  (intracellular)
   Genes: SPs0177 or MetaCyc_GHDO_214_MONOMER
   KEGG R03651

15. L-glutamate:tRNA(Glu) ligase (AMP-forming), EC 6.1.1.17, 6.1.1.24
   ATP + L-glutamate + tRNA(Glu) <-> diphosphate(3-) + AMP + L-glutamyl-tRNA(Glu)  (intracellular)
   Genes: SPs0177 or MetaCyc_GHDO_214_MONOMER
   KEGG R05578

16. L-Serine:tRNA(Ser) ligase (AMP-forming), EC 6.1.1.11
   H(+) + diphosphate(3-) + AMP + L-seryl-tRNA(Ser) <-> ATP + L-serine + tRNA(Ser)  (intracellular)
   Genes: SPs0350 or MetaCyc_GHDO_394_MONOMER
   KEGG R03662

17. L-serine:tRNASec ligase (AMP-forming), EC 6.1.1.11
   H(+) + ATP + L-serine + tRNA(Sec) <-> diphosphate(3-) + AMP + L-seryl-tRNA(Sec)  (intracellular)
   Genes: SPs0350 or MetaCyc_GHDO_394_MONOMER
   KEGG R08218

18. L-Valine:tRNAVal ligase (AMP-forming), EC 6.1.1.9
   H(+) + diphosphate(3-) + AMP + L-valyl-tRNA(Val) <-> L-valine zwitterion + ATP + tRNA(Val)  (intracellular)
   Genes: SPs0589 or MetaCyc_GHDO_645_MONOMER
   KEGG R03665

19. L-Alanine:tRNA(Ala) ligase (AMP-forming), EC 6.1.1.7
   H(+) + diphosphate(3-) + AMP + Ala-tRNA(Ala) <-> ATP + L-alanine zwitterion + tRNA(Ala)  (intracellular)
   Genes: SPs0805 or MetaCyc_GHDO_861_MONOMER
   KEGG R03038

20. L-Lysine:tRNALys ligase (AMP-forming), EC 6.1.1.6
   H(+) + ATP + L-lysinium(1+) + MNXM95609 <-> diphosphate(3-) + AMP + L-lysyl-tRNA(Lys)  (intracellular)
   Genes: SPs1435 or MetaCyc_GHDO_1495_MONOMER
   KEGG R03658

21. L-Leucine:tRNA(Leu) ligase (AMP-forming), EC 6.1.1.4
   H(+) + diphosphate(3-) + AMP + Leu-tRNA(Leu) <-> L-leucine zwitterion + ATP + tRNA(Leu)  (intracellular)
   Genes: SPs0137 or MetaCyc_GHDO_174_MONOMER
   KEGG R03657

22. L-Threonine:tRNA(Thr) ligase (AMP-forming), EC 6.1.1.3
   H(+) + diphosphate(3-) + AMP + L-threonyl-tRNA(Thr) <-> L-threonine zwitterion + ATP + tRNA(Thr)  (intracellular)
   Genes: SPs1488 or MetaCyc_GHDO_1548_MONOMER
   KEGG R03663

23. L-Tryptophan -tRNA(Trp) ligase (AMP-forming), EC 6.1.1.2
   H(+) + diphosphate(3-) + AMP + L-tryptophyl-tRNA(Trp) <-> ATP + tRNA(Trp) + L-tryptophan zwitterion  (intracellular)
   Genes: SPs1854 or MetaCyc_GHDO_1921_MONOMER
   KEGG R03664

24. L-Tyrosine:tRNA(Tyr) ligase (AMP-forming), EC 6.1.1.1
   H(+) + diphosphate(3-) + AMP + L-tyrosyl-tRNA(Tyr) <-> ATP + L-tyrosine zwitterion + tRNA(Tyr)  (intracellular)
   Genes: SPs0074 or MetaCyc_GHDO_111_MONOMER
   KEGG R02918

25. L-proline:tRNA(Pro) ligase (AMP-forming), EC 6.1.1.15
   H(+) + diphosphate(3-) + AMP + L-prolyl-tRNA(Pro) <-> L-proline + ATP + tRNA(Pro)  (intracellular)
   Genes: SPs1690 or MetaCyc_GHDO_1755_MONOMER
   KEGG R03661

Genes: SPs0490, SPs0696, MetaCyc_GHDO_752_MONOMER, SPs1394, MetaCyc_GHDO_1454_MONOMER, SPs1813, MetaCyc_GHDO_1880_MONOMER, SPs1347, SPs1348, MetaCyc_GHDO_1406_MONOMER, MetaCyc_GHDO_1407_MONOMER, SPs1807, MetaCyc_GHDO_1874_MONOMER, SPs1673, MetaCyc_GHDO_1738_MONOMER, SPs0394, SPs0395, MetaCyc_GHDO_438_MONOMER, MetaCyc_GHDO_439_MONOMER, SPs1812, MetaCyc_GHDO_1879_MONOMER, SPs0350, MetaCyc_GHDO_394_MONOMER, SPs1557, MetaCyc_GHDO_1617_MONOMER, SPs0589, MetaCyc_GHDO_645_MONOMER, SPs0805, MetaCyc_GHDO_861_MONOMER, SPs1435, MetaCyc_GHDO_1495_MONOMER, SPs0137, MetaCyc_GHDO_174_MONOMER, SPs1488, MetaCyc_GHDO_1548_MONOMER, SPs1854, MetaCyc_GHDO_1921_MONOMER, SPs0074, MetaCyc_GHDO_111_MONOMER, SPs1690, MetaCyc_GHDO_1755_MONOMER, SPs0325, SPs0326, SPs0327, MetaCyc_GHDO_369_MONOMER, MetaCyc_GHDO_370_MONOMER, MetaCyc_GHDO_371_MONOMER, SPs0177, MetaCyc_GHDO_214_MONOMER

Subsystem: Aminoacyl-tRNA biosynthesis